One subsystem of JX_bin_5_pep (JianfengLiu1/Biohydrogen_GEMs_iMeta), a genome-scale metabolic model of an organism or community that the file does not name: 12 reactions and 13 genes.
The model file names no subsystems; reactions are grouped by the subsystem or pathway that their identifiers have in BiGG, VMH, KEGG or MetaCyc, so a group may be only a fragment of its pathway.

1. Acetyl CoA C acyltransferase  decanoyl CoA, EC 2.3.1.16
   Acetyl-CoA + Decanoyl CoA ⇌ 3-Oxododecanoyl-CoA + Coenzyme A  (cytosol)
   Genes: JX_bin_5_GM000621
   Rhea 31183, 31184; KEGG R04742; MetaNetX MNXR95200

2. Acetyl CoA C acyltransferase  dodecanoyl CoA
   Acetyl-CoA + Dodecanoyl CoA n C120CoA ⇌ 3-Oxotetradecanoyl-CoA + Coenzyme A  (cytosol)
   Genes: JX_bin_5_GM000621
   MetaNetX MNXR95202

3. Acyl CoA dehydrogenase  2 methylbutnoyl CoA, EC 1.3.99.2
   2 2-Methylbutanoyl-CoA + O2 → 2 Trans-2-Methylbut-2-enoyl-CoA + 2 H2O  (cytosol)
   Genes: JX_bin_5_GM000852 or JX_bin_5_GM001995
   MetaNetX MNXR95309

4. Acyl CoA dehydrogenase  decanoyl CoA, EC 1.3.99.3
   Decanoyl CoA + Nicotinamide adenine dinucleotide ⇌ Trans-Dec-2-enoyl-CoA + H+ + Nicotinamide adenine dinucleotide - reduced  (cytosol)
   Genes: JX_bin_5_GM001673 or JX_bin_5_GM001674
   MetaNetX MNXR95312

5. Acyl CoA dehydrogenase  dodecanoyl CoA
   Dodecanoyl CoA n C120CoA + Nicotinamide adenine dinucleotide ⇌ H+ + Nicotinamide adenine dinucleotide - reduced + Trans Dodec 2 enoyl CoA  (cytosol)
   Genes: JX_bin_5_GM001673 or JX_bin_5_GM001674
   MetaNetX MNXR95314

6. 3 hydroxyacyl CoA dehydratase  3 hydroxydodecanoyl CoA, EC 4.2.1.17, 4.2.1.74
   (S)-3-Hydroxydodecanoyl-CoA ⇌ H2O + Trans Dodec 2 enoyl CoA  (cytosol)
   Genes: JX_bin_5_GM001262
   Rhea 31075, 31076; KEGG R04170; MetaNetX MNXR97890

7. Acyl-CoA dehydrogenase (hexadecanoyl-CoA)
   Nicotinamide adenine dinucleotide + Palmitoyl-CoA (n-C16:0CoA) ⇌ H+ + Trans-Hexadec-2-enoyl-CoA + Nicotinamide adenine dinucleotide - reduced  (cytosol)
   Genes: JX_bin_5_GM001673 or JX_bin_5_GM001674
   Rhea 46072, 46073; MetaNetX MNXR95316

8. Enoyl CoA hydratase  bacterial, EC 4.2.1.17
   2-Methylprop-2-enoyl-CoA + H2O + H+ ⇌ S 3 Hydroxyisobutyryl CoA C25H38N7O18P3S  (cytosol)
   Genes: JX_bin_5_GM001262
   Rhea 31175, 31176; KEGG R04224; MetaNetX MNXR138263

9. 3 hydroxyacyl CoA dehydrogenase  acetoacetyl CoA, EC 1.1.1.35
   Acetoacetyl-CoA + H+ + Nicotinamide adenine dinucleotide - reduced ⇌ S 3 Hydroxybutyryl CoA + Nicotinamide adenine dinucleotide  (cytosol)
   Genes: JX_bin_5_GM000622 or JX_bin_5_GM001647
   Rhea 30799, 30800; KEGG R01975; MetaNetX MNXR100541

10. 3 hydroxyacyl CoA dehydratase  3 hydroxybutanoyl CoA, EC 4.2.1.150, 4.2.1.17, 4.2.1.55
   S 3 Hydroxybutyryl CoA ⇌ Crotonoyl-CoA + H2O  (cytosol)
   Genes: JX_bin_5_GM001262
   Rhea 26558, 26559; KEGG R03026; MetaNetX MNXR97883

11. 3 hydroxyacyl CoA dehydrogenase
   3-Hydroxy-2-methylpropanoate + Nicotinamide adenine dinucleotide → H+ + S Methylmalonate semialdehyde + Nicotinamide adenine dinucleotide - reduced  (cytosol)
   Genes: JX_bin_5_GM000622
   MetaNetX MNXR100553

12. B-ketoacyl synthetase (n-C14:0), EC 2.3.1.41
   Acetyl-CoA + 17 H+ + 6 Malonyl CoA + 12 Nicotinamide adenine dinucleotide phosphate - reduced → 6 CO2 + 7 Coenzyme A + 5 H2O + 12 Nicotinamide adenine dinucleotide phosphate + Tetradecanoate (n-C14:0)  (cytosol)
   Genes: (JX_bin_5_GM000975 and JX_bin_5_GM000977 and JX_bin_5_GM000978 and JX_bin_5_GM000979) or (JX_bin_5_GM000975 and JX_bin_5_GM000977 and JX_bin_5_GM000978 and JX_bin_5_GM001318)
   MetaNetX MNXR100917

Subsystem: Lipids